One subsystem of filtered-Reactions.tbl (DriesClose/Validation-PaRMMoSaHN), a genome-scale metabolic model of an organism or community that the file does not name: 3 reactions and 1 gene.

reaction | equation | compartment | EC | gene rule | PMID
L-lysine carboxy-lyase (cadaverine-forming) | H+ + L-Lysine => CO2 + Cadaverine | cytosol | 4.1.1.18 | - | -
putrescine:2-oxoglutarate aminotransferase | 2-Oxoglutarate + Putrescine => L-Glutamate + 4-Aminobutanal | cytosol | 2.6.1.82 | OCPOBL_27425 | -
rxn05118 | 4-Aminobutanal <=> H2O + 1-Pyrroline | cytosol | 2.6.1.82 | OCPOBL_27425 | -

Subsystem: L-lysine degradation I